Sulfur metabolism in Marvinbryantia formatexigens DSM 14469
Subsystem of 478749.18 (emmamglass/ProbioticsAndWomensHealth), a genome-scale metabolic model of Marvinbryantia formatexigens DSM 14469. It holds 5 reactions and 8 genes.
The model file names no subsystems; reactions are grouped by the subsystem or pathway that their identifiers have in BiGG, VMH, KEGG or MetaCyc, so a group may be only a fragment of its pathway.
The model names genes by KEGG entries, such as cfon:HZU75_16575. These are probably homologs, not this organism's own genes.

reaction | equation | compartment | EC | gene rule | PMID
rxn07204_c: alkanesulfonate, reduced-FMN:oxygen oxidoreductase | Alkanesulfonate + FMNH2 + O2 <=> FMN + Sulfite + RCHO + H2O | cytosol | 1.14.14.5 | cfon:HZU75_16575 or pam:PANA_1376 | -
rxn32796_c: Sulfite Reductase (Ferredoxin) | 6 H+ + Sulfite + 6 Reducedferredoxin <=> 3 H2O + H2S + 6 Oxidizedferredoxin | cytosol | 1.8.7.1 | gfl:GRFL_2107 or ehl:EHLA_2644 | -
rxn01416_c: thiosulfate:cyanide sulfurtranserase | HCN + H2S2O3 <=> Thiocyanate + H+ + Sulfite | cytosol | 2.8.1.1 | rix:RO1_20280 | -
rxn33736_c: Phosphoadenylyl-Sulfate Reductase (Thioredoxin) | 3-phosphoadenylylsulfate + trdrd <=> Adenosine 3-5-bisphosphate + H+ + Sulfite + trdox | cytosol | 1.8.4.8 | mev:Metev_1141 | -
rxn33222_c: 3'-Phospho-5'-Adenylyl Sulfate 3'-Phosphohydrolase | 3-phosphoadenylylsulfate + H2O => APS + Phosphate | cytosol | 3.1.3.7 | blau:DQQ01_05600 or roc:HF520_08895 | -

Genes: cfon:HZU75_16575, pam:PANA_1376, gfl:GRFL_2107, ehl:EHLA_2644, blau:DQQ01_05600, roc:HF520_08895, rix:RO1_20280, mev:Metev_1141